Thiamine metabolism in Enterococcus faecium E1644
Subsystem of AGORA2 Enterococcus faecium E1644, a genome-scale metabolic model of Enterococcus faecium E1644, version 2.01. It holds 5 reactions and 6 genes.

reaction | equation | compartment | EC | gene rule | PMID
hydroxymethylpyrimidine kinase (ATP) | 4-Amino-5-hydroxymethyl-2-methylpyrimidine + ATP => 4-Amino-2-methyl-5-phosphomethylpyrimidine + ADP + H+ | cytosol | 2.7.1.49 | OM3_RS11335 | -
phosphomethylpyrimidine kinase | 4-Amino-2-methyl-5-phosphomethylpyrimidine + ATP => 2-Methyl-4-amino-5-hydroxymethylpyrimidine diphosphate + ADP | cytosol | 2.7.4.7 | 1138931.3.988_18.peg | -
tRNA uracil 4-sulfurtransferase | Adenylyl-[ThiS protein] + S-sulfanylcysteine-[IscS protein] + NADPH <=> AMP + HS-[IscS protein] + NADP+ + Thiocarboxy-[ThiS protein] | cytosol | - | 1138931.3.1995_15.peg | -
thiazole phosphate synthesis | ATP + L-cysteine + 1-deoxy-D-xylulose 5-phosphate + L-tyrosine => 4-Hydroxy-benzyl alcohol + 4-Methyl-5-(2-phosphoethyl)-thiazole + L-alanine + AMP + CO2 + H2O + H+ + Diphosphate | cytosol | - | unknown genes and (OM3_RS16170 or OM3_RS08820) and unknown genes | -
Thiamin Pyrophosphokinase (Ec 2.7.6.2) | ATP + Thiamin => AMP + H+ + Thiamine diphosphate | cytosol | 2.7.6.2 | OM3_RS18385 | -

Genes: OM3_RS11335, 1138931.3.988_18.peg, 1138931.3.1995_15.peg, OM3_RS16170, OM3_RS08820, OM3_RS18385